One subsystem of 1776045.0 (lanl/friendlyNets), a genome-scale metabolic model of Clostridium sp. C105KSO13: 10 reactions and 8 genes.
The model file names no subsystems; reactions are grouped by the subsystem or pathway that their identifiers have in BiGG, VMH, KEGG or MetaCyc, so a group may be only a fragment of its pathway.

1. UDP-N-acetylmuramate:NADP+ oxidoreductase, EC 1.1.1.158, 1.3.1.98
   NADP + UDP-MurNAc <=> UDP-N-acetylglucosamine enolpyruvate + NADPH + H+  (cytosol)
   Genes: WP_089982964.1

2. Acetyl-CoA:D-glucosamine-1-phosphate N-acetyltransferase, EC 2.3.1.157
   D-Glucosamine1-phosphate + Acetyl-CoA => N-Acetyl-D-glucosamine1-phosphate + CoA + H+  (cytosol)
   Genes: WP_089984212.1

3. UTP:N-acetyl-alpha-D-glucosamine-1-phosphate uridylyltransferase, EC 2.7.7.23
   UTP + N-Acetyl-D-glucosamine1-phosphate => PPi + UDP-N-acetylglucosamine  (cytosol)
   Genes: WP_089984212.1

4. Phosphoenolpyruvate:UDP-N-acetyl-D-glucosamine 1-carboxyvinyl-transferase, EC 2.5.1.7
   UDP-N-acetylglucosamine + Phosphoenolpyruvate => Phosphate + UDP-N-acetylglucosamine enolpyruvate  (cytosol)
   Genes: WP_089983437.1

5. UDP-N-acetyl-D-glucosamine 4-epimerase, EC 5.1.3.2, 5.1.3.7
   UDP-N-acetylglucosamine => UDP-N-acetyl-D-galactosamine  (cytosol)

6. UDP-N-acetyl-D-glucosamine 2-epimerase, EC 5.1.3.14
   UDP-N-acetylglucosamine => UDP-N-acetyl-D-mannosamine  (cytosol)

7. ATP:N-acetyl-D-glucosamine 6-phosphotransferase, EC 2.7.1.59
   N-Acetyl-D-glucosamine + ATP => ADP + H+ + N-Acetyl-D-glucosamine 6-phosphate  (cytosol)
   Genes: WP_089983912.1

8. N-Acetyl-D-glucosamine-6-phosphate amidohydrolase, EC 3.5.1.25
   N-Acetyl-D-glucosamine 6-phosphate + H2O <=> Acetate + D-Glucosamine phosphate  (cytosol)
   Genes: WP_089983998.1

9. D-glucosamine-6-phosphate aminohydrolase (ketol isomerizing), EC 3.5.99.6
   H2O + D-Glucosamine phosphate => NH3 + D-fructose-6-phosphate  (cytosol)
   Genes: WP_089984170.1

10. D-Glucosamine 1-phosphate 1,6-phosphomutase, EC 5.4.2.10
   D-Glucosamine1-phosphate <=> D-Glucosamine phosphate  (cytosol)
   Genes: WP_089982968.1 or WP_089983892.1

Genes: WP_089983998.1, WP_089984170.1, WP_089982964.1, WP_089983437.1, WP_089984212.1, WP_089983912.1, WP_089982968.1, WP_089983892.1

Subsystem: Amino sugar and nucleotide sugar metabolism